Cardiolipin Biosynthesis CL(22:6(4Z,7Z,10Z,13Z,16Z,19Z)/18:0/20:4(5Z,8Z,11Z,14Z)/22:6(4Z,7Z,10Z,13Z,16Z,19Z)) (SMP0319724)

Organism: Mus musculus
Category: Metabolite Pathway / Metabolic

Summary:
Cardiolipin (CL) is an important component of the inner mitochondrial membrane where it constitutes about 20% of the total lipid composition. It is essential for the optimal function of numerous enzymes that are involved in mitochondrial energy metabolism (Wikipedia). Cardiolipin biosynthesis occurs mainly in the mitochondria, but there also exists an alternative synthesis route for CDP-diacylglycerol that takes place in the endoplasmic reticulum. This second route may supplement this pathway. All membrane-localized enzymes are coloured dark green in the image. First, dihydroxyacetone phosphate (or glycerone phosphate) from glycolysis is used by the cytosolic enzyme glycerol-3-phosphate dehydrogenase [NAD(+)] to synthesize sn-glycerol 3-phosphate. Second, the mitochondrial outer membrane enzyme glycerol-3-phosphate acyltransferase esterifies an acyl-group to the sn-1 position of sn-glycerol 3-phosphate to form 1-acyl-sn-glycerol 3-phosphate (lysophosphatidic acid or LPA). Third, the enzyme 1-acyl-sn-glycerol-3-phosphate acyltransferase converts LPA into phosphatidic acid (PA or 1,2-diacyl-sn-glycerol 3-phosphate) by esterifying an acyl-group to the sn-2 position of the glycerol backbone. PA is then transferred to the inner mitochondrial membrane to continue cardiolipin synthesis. Fourth, magnesium-dependent phosphatidate cytidylyltransferase catalyzes the conversion of PA into CDP-diacylglycerol. Fifth, CDP-diacylglycerol--glycerol-3-phosphate 3-phosphatidyltransferase synthesizes phosphatidylglycerophosphate (PGP). Sixth, phosphatidylglycerophosphatase and protein-tyrosine phosphatase dephosphorylates PGP to form phosphatidylglycerol (PG). Last, cardiolipin synthase catalyzes the synthesis of cardiolipin by transferring a phosphatidyl group from a second CDP-diacylglycerol to PG. It requires a divalent metal cation cofactor.

Proteins:
Glycerol-3-phosphate dehydrogenase [NAD(+)], cytoplasmic (Gpd1, P13707); Glycerol-3-phosphate dehydrogenase [NAD(+)], cytoplasmic (Gpd1, Q5DTS5); 1-Acyl-sn-glycerol-3-phosphate acyltransferase epsilon (Agpat5, Q9D1E8); 1-acyl-sn-glycerol-3-phosphate acyltransferase epsilon (Agpat5, Q8CGN6); Phosphatidate cytidylyltransferase 2 (Cds2, Q99L43); Phosphatidate cytidylyltransferase 2 (Cds2, Q6NSU1); CDP-diacylglycerol--glycerol-3-phosphate 3-phosphatidyltransferase, mitochondrial (Pgs1, Q8BHF7); CDP-diacylglycerol--glycerol-3-phosphate 3-phosphatidyltransferase, mitochondrial (Pgs1, Q8R4R7); Phosphatidylglycerophosphatase and protein-tyrosine phosphatase 1 (Ptpmt1, Q66GT5); Phosphatidylglycerophosphatase and protein-tyrosine phosphatase 1 (Ptpmt1, Q9D622); Glycerol-3-phosphate acyltransferase; Cardiolipin synthase

Genes in the diagram:
Gpam, Crls1

Metabolites:
CDP-DG(20:4(5Z,8Z,11Z,14Z)/22:6(4Z,7Z,10Z,13Z,16Z,19Z)); CDP-DG(22:6(4Z,7Z,10Z,13Z,16Z,19Z)/18:0); Coenzyme A; Cytidine monophosphate; Cytidine triphosphate; Dihydroxyacetone phosphate; Docosahexaenoyl-CoA; Glycerol 3-phosphate; Hydrogen Ion; LysoPA(22:6(4Z,7Z,10Z,13Z,16Z,19Z)/0:0); NAD; NADH; PA(22:6(4Z,7Z,10Z,13Z,16Z,19Z)/18:0); PG(16:0/16:0); PGP(22:6(4Z,7Z,10Z,13Z,16Z,19Z)/18:0); Phosphate; Pyrophosphate; Stearoyl-CoA; Water

Reactions among these elements:
1. Dihydroxyacetone phosphate + NADH => Glycerol 3-phosphate + NAD; enzyme: Glycerol-3-phosphate dehydrogenase [NAD(+)], cytoplasmic (Gpd1)
2. Docosahexaenoyl-CoA + Glycerol 3-phosphate => Coenzyme A + LysoPA(22:6(4Z,7Z,10Z,13Z,16Z,19Z)/0:0); enzyme: Glycerol-3-phosphate acyltransferase (Gpam)
3. LysoPA(22:6(4Z,7Z,10Z,13Z,16Z,19Z)/0:0) + Stearoyl-CoA => PA(22:6(4Z,7Z,10Z,13Z,16Z,19Z)/18:0) + Coenzyme A; enzyme: 1-Acyl-sn-glycerol-3-phosphate acyltransferase epsilon (Agpat5)
4. Cytidine triphosphate + PA(22:6(4Z,7Z,10Z,13Z,16Z,19Z)/18:0) => Pyrophosphate + CDP-DG(22:6(4Z,7Z,10Z,13Z,16Z,19Z)/18:0); enzyme: Phosphatidate cytidylyltransferase 2 (Cds2)
5. CDP-DG(22:6(4Z,7Z,10Z,13Z,16Z,19Z)/18:0) + Glycerol 3-phosphate => PGP(22:6(4Z,7Z,10Z,13Z,16Z,19Z)/18:0) + Cytidine monophosphate; enzyme: CDP-diacylglycerol--glycerol-3-phosphate 3-phosphatidyltransferase, mitochondrial (Pgs1)

References:
PMID 3027100, PMID 3755721, PMID 3015943, PMID 1721057, PMID 16682971, PMID 16141072